One subsystem of cv_C_griseus (natJimenez/eukaryo_methods), a genome-scale metabolic model of an organism or community that the file does not name: 14 reactions and 20 genes.
The model file names no subsystems; reactions are grouped by the subsystem or pathway that their identifiers have in BiGG, VMH, KEGG or MetaCyc, so a group may be only a fragment of its pathway.

1. L-methionine-S-oxide reductase, EC 1.8.4.13, 1.8.4.14
   L-Methionine Sulfoxide + Reduced thioredoxin -> H2O + L-Methionine + Oxidized thioredoxin  (cytosol)
   Genes: EGW10344_1 or (EGW09614_1 and EGW10344_1) or (EGW10344_1 and EGW14885_1)

2. Methionine adenosyltransferase, EC 2.5.1.6
   ATP + H2O + L-Methionine -> S-Adenosyl-L-methionine + Phosphate + Diphosphate  (cytosol)
   Genes: EGV95145_1 or (EGV93195_1 and EGV97648_1)

3. Adenosylmethionine decarboxylase, EC 4.1.1.50
   S-Adenosyl-L-methionine + H+ -> S-Adenosylmethioninamine + CO2  (cytosol)
   Genes: EGW10131_1

4. Spermidine synthase, EC 2.5.1.16
   S-Adenosylmethioninamine + Putrescine -> 5-Methylthioadenosine + H+ + Spermidine  (cytosol)
   Genes: EGW12892_1

5. 5  methylthioadenosine phosphorylase, EC 2.4.2.28
   5-Methylthioadenosine + Phosphate -> 5-Methylthio-5-deoxy-D-ribose 1-phosphate + Adenine  (cytosol)
   Genes: EGV95215_1

6. 5-methylthioribose-1-phosphate isomerase, EC 5.3.1.23
   5-Methylthio-5-deoxy-D-ribose 1-phosphate <-> 5-Methylthio-5-deoxy-D-ribulose 1-phosphate  (cytosol)
   Genes: EGV95877_1 or EGW00630_1

7. 5-Methylthio-5-deoxy-D-ribulose 1-phosphate dehydratase, EC 4.2.1.109
   5-Methylthio-5-deoxy-D-ribulose 1-phosphate -> 2,3-diketo-5-methylthio-1-phosphopentane + H2O  (cytosol)
   Genes: EGV94207_1

8. Enolase-phosphatase E1, EC 3.1.3.77
   2,3-diketo-5-methylthio-1-phosphopentane + H2O -> 1,2-Dihydroxy-5-(methylthio)pent-1-en-3-one + Phosphate  (cytosol)
   Genes: EGW05949_1

9. 1;2-dihydroxy-3-keto-5-methylthiopentene dioxygenase, EC 1.13.11.54
   1,2-Dihydroxy-5-(methylthio)pent-1-en-3-one + O2 -> 2-keto-4-methylthiobutyrate + Formate + 2 H+  (cytosol)
   Genes: EGW10649_1

10. 2-keto-4-methylthiobutyrate transamination, EC 2.6.1.5, 2.6.1.57
   2-keto-4-methylthiobutyrate + L-Glutamate -> 2-Oxoglutarate + L-Methionine  (cytosol)

11. Cysteine transaminase, EC 2.6.1.1, 2.6.1.3
   2-Oxoglutarate + L-Cysteine -> L-Glutamate + Mercaptopyruvate  (cytosol)
   Genes: EGV99305_1

12. Homocysteine S-methyltransferase, EC 2.1.1.10
   S-Adenosyl-L-methionine + L-Homocysteine -> S-Adenosyl-L-homocysteine + H+ + L-Methionine  (cytosol)
   Genes: EGW11857_1

13. Adenosylhomocysteinase, EC 3.3.1.1
   S-Adenosyl-L-homocysteine + H2O <-> Adenosine + L-Homocysteine  (cytosol)
   Genes: EGV98183_1 or EGW02756_1 or EGW06543_1

14. Methionine synthase, EC 2.1.1.13
   5-Methyltetrahydrofolate + L-Homocysteine -> H+ + L-Methionine + 5,6,7,8-Tetrahydrofolate  (cytosol)
   Genes: EGW01906_1

Subsystem: Cysteine and methionine metabolism